One subsystem of 742767.3 (emmamglass/ProbioticsAndWomensHealth), a genome-scale metabolic model of Dysgonomonas mossii DSM 22836: 4 reactions and 1 gene.
The model file names no subsystems; reactions are grouped by the subsystem or pathway that their identifiers have in BiGG, VMH, KEGG or MetaCyc, so a group may be only a fragment of its pathway.
Identifiers like sma:SAVERM_943 are KEGG genes, often of other species, which seem to stand in for this genome's matching genes.

1. R06483
   7 Malonyl-CoA + Isobutyryl-CoA + 9 NADPH + 21 H+ + 5 L-methylmalonyl-CoA ⇌ 6,8a-Seco-6,8a-deoxy-5-oxoavermectin ''1b'' aglycone + 6 H2O + 9 NADP + 13 CoA + 12 CO2  (cytosol)
   Genes: sma:SAVERM_943

2. R06482
   9 NADPH + 21 H+ + 7 Malonyl-CoA + Isobutyryl-CoA + 5 L-methylmalonyl-CoA ⇌ 6,8a-Seco-6,8a-deoxy-5-oxoavermectin ''2b'' aglycone + 5 H2O + 9 NADP + 13 CoA + 12 CO2  (cytosol)
   Genes: sma:SAVERM_943

3. R06480
   2-Methylbutyryl-CoA + 9 NADPH + 21 H+ + 7 Malonyl-CoA + 5 L-methylmalonyl-CoA ⇌ 6,8a-Seco-6,8a-deoxy-5-oxoavermectin ''2a'' aglycone + 5 H2O + 9 NADP + 13 CoA + 12 CO2  (cytosol)
   Genes: sma:SAVERM_943

4. R06481
   9 NADPH + 21 H+ + 7 Malonyl-CoA + 2-Methylbutyryl-CoA + 5 L-methylmalonyl-CoA ⇌ 6,8a-Seco-6,8a-deoxy-5-oxoavermectin ''1a'' aglycone + 6 H2O + 9 NADP + 13 CoA + 12 CO2  (cytosol)
   Genes: sma:SAVERM_943

Subsystem: Biosynthesis of 12-, 14- and 16-membered macrolides